A KEGG organism pathway
Organism: Neurospora crassa (Eukaryotes > Fungi > Ascomycetes > Sordariomycetes)
The steps and any description are KEGG's general ones. This genome's genes are matched to them by orthology.

Reaction sequence 1:
Step 1: Acetyl-[acyl-carrier protein] + Malonyl-[acyl-carrier protein] => Acetoacetyl-[acp]. Acetyl-[acyl-carrier protein] + Malonyl-[acyl-carrier protein] <=> Acetoacetyl-[acp] + CO2 + Acyl-carrier protein (R04355, EC 2.3.1.179, 2.3.1.86). Catalysed by fatty acid synthase subunit alpha, fungi type: cel-1 (NCU07308); 3-oxoacyl-[acyl-carrier-protein] synthase II: cem-1 (NCU00056).
Step 2: Acetoacetyl-[acp] => (3R)-3-Hydroxybutanoyl-[acyl-carrier protein]. (3R)-3-Hydroxybutanoyl-[acyl-carrier protein] + NADP+ <=> Acetoacetyl-[acp] + NADPH + H+ (R04533, EC 1.1.1.100, 2.3.1.86). Catalysed by 3-oxoacyl-[acyl-carrier protein] reductase: NCU06905, NCU07964, NCU09473; fatty acid synthase subunit alpha, fungi type: cel-1.
Step 3: (3R)-3-Hydroxybutanoyl-[acyl-carrier protein] => But-2-enoyl-[acyl-carrier protein]. (3R)-3-Hydroxybutanoyl-[acyl-carrier protein] <=> But-2-enoyl-[acyl-carrier protein] + H2O (R04428, EC 2.3.1.86). Catalysed by fatty acid synthase subunit beta, fungi type: cel-2 (NCU07307).
Step 4: But-2-enoyl-[acyl-carrier protein] => Butyryl-[acp]. Butyryl-[acp] + NADP+ <=> But-2-enoyl-[acyl-carrier protein] + NADPH + H+ (R04430, EC 2.3.1.86, 1.3.1.-). Catalysed by fatty acid synthase subunit beta, fungi type: cel-2; mitochondrial enoyl-[acyl-carrier protein] reductase / trans-2-enoyl-CoA reductase: NCU00655.
Step 5: Butyryl-[acp] + Malonyl-[acyl-carrier protein] => 3-Oxohexanoyl-[acp]. Butyryl-[acp] + Malonyl-[acyl-carrier protein] <=> 3-Oxohexanoyl-[acp] + CO2 + Acyl-carrier protein (R04952, EC 2.3.1.179, 2.3.1.86). Catalysed by fatty acid synthase subunit alpha, fungi type: cel-1; 3-oxoacyl-[acyl-carrier-protein] synthase II: cem-1.
Step 6: 3-Oxohexanoyl-[acp] => (3R)-3-Hydroxyhexanoyl-[acyl-carrier protein]. (3R)-3-Hydroxyhexanoyl-[acyl-carrier protein] + NADP+ <=> 3-Oxohexanoyl-[acp] + NADPH + H+ (R04953, EC 1.1.1.100, 2.3.1.86). Catalysed by 3-oxoacyl-[acyl-carrier protein] reductase: NCU06905, NCU07964, NCU09473; fatty acid synthase subunit alpha, fungi type: cel-1.
Step 7: (3R)-3-Hydroxyhexanoyl-[acyl-carrier protein] => trans-Hex-2-enoyl-[acp]. (3R)-3-Hydroxyhexanoyl-[acyl-carrier protein] <=> trans-Hex-2-enoyl-[acp] + H2O (R04954, EC 2.3.1.86). Catalysed by fatty acid synthase subunit beta, fungi type: cel-2.
Step 8: trans-Hex-2-enoyl-[acp] => Hexanoyl-[acp]. Hexanoyl-[acp] + NADP+ <=> trans-Hex-2-enoyl-[acp] + NADPH + H+ (R04956, EC 2.3.1.86, 1.3.1.-). Catalysed by fatty acid synthase subunit beta, fungi type: cel-2; mitochondrial enoyl-[acyl-carrier protein] reductase / trans-2-enoyl-CoA reductase: NCU00655.
Step 9: Hexanoyl-[acp] + Malonyl-[acyl-carrier protein] => 3-Oxooctanoyl-[acp]. Hexanoyl-[acp] + Malonyl-[acyl-carrier protein] <=> 3-Oxooctanoyl-[acp] + CO2 + Acyl-carrier protein (R04957, EC 2.3.1.179, 2.3.1.86). Catalysed by fatty acid synthase subunit alpha, fungi type: cel-1; 3-oxoacyl-[acyl-carrier-protein] synthase II: cem-1.
Step 10: 3-Oxooctanoyl-[acp] => (3R)-3-Hydroxyoctanoyl-[acyl-carrier protein]. (3R)-3-Hydroxyoctanoyl-[acyl-carrier protein] + NADP+ <=> 3-Oxooctanoyl-[acp] + NADPH + H+ (R04536, EC 1.1.1.100, 2.3.1.86). Catalysed by 3-oxoacyl-[acyl-carrier protein] reductase: NCU06905, NCU07964, NCU09473; fatty acid synthase subunit alpha, fungi type: cel-1.
Step 11: (3R)-3-Hydroxyoctanoyl-[acyl-carrier protein] => trans-Oct-2-enoyl-[acp]. (3R)-3-Hydroxyoctanoyl-[acyl-carrier protein] <=> trans-Oct-2-enoyl-[acp] + H2O (R04537, EC 2.3.1.86). Catalysed by fatty acid synthase subunit beta, fungi type: cel-2.
Step 12: trans-Oct-2-enoyl-[acp] => Octanoyl-[acp]. Octanoyl-[acp] + NADP+ <=> trans-Oct-2-enoyl-[acp] + NADPH + H+ (R04959, EC 2.3.1.86, 1.3.1.-). Catalysed by fatty acid synthase subunit beta, fungi type: cel-2; mitochondrial enoyl-[acyl-carrier protein] reductase / trans-2-enoyl-CoA reductase: NCU00655.
Step 13: Octanoyl-[acp] + Malonyl-[acyl-carrier protein] => 3-Oxodecanoyl-[acp]. Octanoyl-[acp] + Malonyl-[acyl-carrier protein] <=> 3-Oxodecanoyl-[acp] + CO2 + Acyl-carrier protein (R04960, EC 2.3.1.179, 2.3.1.86). Catalysed by fatty acid synthase subunit alpha, fungi type: cel-1; 3-oxoacyl-[acyl-carrier-protein] synthase II: cem-1.
Step 14: 3-Oxodecanoyl-[acp] => (3R)-3-Hydroxydecanoyl-[acyl-carrier protein]. (3R)-3-Hydroxydecanoyl-[acyl-carrier protein] + NADP+ <=> 3-Oxodecanoyl-[acp] + NADPH (R04534, EC 1.1.1.100, 2.3.1.86). Catalysed by 3-oxoacyl-[acyl-carrier protein] reductase: NCU06905, NCU07964, NCU09473; fatty acid synthase subunit alpha, fungi type: cel-1.
Step 15: (3R)-3-Hydroxydecanoyl-[acyl-carrier protein] => trans-Dec-2-enoyl-[acp]. (3R)-3-Hydroxydecanoyl-[acyl-carrier protein] <=> trans-Dec-2-enoyl-[acp] + H2O (R04535, EC 2.3.1.86). Catalysed by fatty acid synthase subunit beta, fungi type: cel-2.
Step 16: trans-Dec-2-enoyl-[acp] => Decanoyl-[acp]. Decanoyl-[acp] + NADP+ <=> trans-Dec-2-enoyl-[acp] + NADPH + H+ (R04962, EC 2.3.1.86, 1.3.1.-). Catalysed by fatty acid synthase subunit beta, fungi type: cel-2; mitochondrial enoyl-[acyl-carrier protein] reductase / trans-2-enoyl-CoA reductase: NCU00655.
Step 17: Decanoyl-[acp] + Malonyl-[acyl-carrier protein] => 3-Oxododecanoyl-[acp]. Decanoyl-[acp] + Malonyl-[acyl-carrier protein] <=> 3-Oxododecanoyl-[acp] + CO2 + Acyl-carrier protein (R04963, EC 2.3.1.179, 2.3.1.86). Catalysed by fatty acid synthase subunit alpha, fungi type: cel-1; 3-oxoacyl-[acyl-carrier-protein] synthase II: cem-1.
Step 18: 3-Oxododecanoyl-[acp] => (3R)-3-Hydroxydodecanoyl-[acyl-carrier protein]. (3R)-3-Hydroxydodecanoyl-[acyl-carrier protein] + NADP+ <=> 3-Oxododecanoyl-[acp] + NADPH + H+ (R04964, EC 1.1.1.100, 2.3.1.86). Catalysed by 3-oxoacyl-[acyl-carrier protein] reductase: NCU06905, NCU07964, NCU09473; fatty acid synthase subunit alpha, fungi type: cel-1.
Step 19: (3R)-3-Hydroxydodecanoyl-[acyl-carrier protein] => trans-Dodec-2-enoyl-[acp]. (3R)-3-Hydroxydodecanoyl-[acyl-carrier protein] <=> trans-Dodec-2-enoyl-[acp] + H2O (R04965, EC 2.3.1.86). Catalysed by fatty acid synthase subunit beta, fungi type: cel-2.
Step 20: trans-Dodec-2-enoyl-[acp] => Dodecanoyl-[acyl-carrier protein]. Dodecanoyl-[acyl-carrier protein] + NADP+ <=> trans-Dodec-2-enoyl-[acp] + NADPH + H+ (R04725, EC 2.3.1.86, 1.3.1.-). Catalysed by fatty acid synthase subunit beta, fungi type: cel-2; mitochondrial enoyl-[acyl-carrier protein] reductase / trans-2-enoyl-CoA reductase: NCU00655.
Step 21: Dodecanoyl-[acyl-carrier protein] + Malonyl-[acyl-carrier protein] => 3-Oxotetradecanoyl-[acp]. Dodecanoyl-[acyl-carrier protein] + Malonyl-[acyl-carrier protein] <=> 3-Oxotetradecanoyl-[acp] + CO2 + Acyl-carrier protein (R04726, EC 2.3.1.179, 2.3.1.86). Catalysed by fatty acid synthase subunit alpha, fungi type: cel-1; 3-oxoacyl-[acyl-carrier-protein] synthase II: cem-1.
Step 22: 3-Oxotetradecanoyl-[acp] => (3R)-3-Hydroxytetradecanoyl-[acyl-carrier protein]. (3R)-3-Hydroxytetradecanoyl-[acyl-carrier protein] + NADP+ <=> 3-Oxotetradecanoyl-[acp] + NADPH + H+ (R04566, EC 1.1.1.100, 2.3.1.86). Catalysed by 3-oxoacyl-[acyl-carrier protein] reductase: NCU06905, NCU07964, NCU09473; fatty acid synthase subunit alpha, fungi type: cel-1.
Step 23: (3R)-3-Hydroxytetradecanoyl-[acyl-carrier protein] => trans-Tetradec-2-enoyl-[acp]. (3R)-3-Hydroxytetradecanoyl-[acyl-carrier protein] <=> trans-Tetradec-2-enoyl-[acp] + H2O (R04568, EC 2.3.1.86). Catalysed by fatty acid synthase subunit beta, fungi type: cel-2.
Step 24: trans-Tetradec-2-enoyl-[acp] => Tetradecanoyl-[acp]. Tetradecanoyl-[acp] + NADP+ <=> trans-Tetradec-2-enoyl-[acp] + NADPH + H+ (R04967, EC 2.3.1.86, 1.3.1.-). Catalysed by fatty acid synthase subunit beta, fungi type: cel-2; mitochondrial enoyl-[acyl-carrier protein] reductase / trans-2-enoyl-CoA reductase: NCU00655.
Step 25: Tetradecanoyl-[acp] + Malonyl-[acyl-carrier protein] => 3-Oxohexadecanoyl-[acp]. Tetradecanoyl-[acp] + Malonyl-[acyl-carrier protein] <=> 3-Oxohexadecanoyl-[acp] + CO2 + Acyl-carrier protein (R04968, EC 2.3.1.179, 2.3.1.86). Catalysed by fatty acid synthase subunit alpha, fungi type: cel-1; 3-oxoacyl-[acyl-carrier-protein] synthase II: cem-1.
Step 26: 3-Oxohexadecanoyl-[acp] => (3R)-3-Hydroxypalmitoyl-[acyl-carrier protein]. (3R)-3-Hydroxypalmitoyl-[acyl-carrier protein] + NADP+ <=> 3-Oxohexadecanoyl-[acp] + NADPH + H+ (R04543, EC 1.1.1.100, 2.3.1.86). Catalysed by 3-oxoacyl-[acyl-carrier protein] reductase: NCU06905, NCU07964, NCU09473; fatty acid synthase subunit alpha, fungi type: cel-1.
Step 27: (3R)-3-Hydroxypalmitoyl-[acyl-carrier protein] => trans-Hexadec-2-enoyl-[acp]. (3R)-3-Hydroxypalmitoyl-[acyl-carrier protein] <=> trans-Hexadec-2-enoyl-[acp] + H2O (R04544, EC 2.3.1.86). Catalysed by fatty acid synthase subunit beta, fungi type: cel-2.
Step 28: trans-Hexadec-2-enoyl-[acp] => Hexadecanoyl-[acp]. Hexadecanoyl-[acp] + NADP+ <=> trans-Hexadec-2-enoyl-[acp] + NADPH + H+ (R04970, EC 2.3.1.86, 1.3.1.-). Catalysed by fatty acid synthase subunit beta, fungi type: cel-2; mitochondrial enoyl-[acyl-carrier protein] reductase / trans-2-enoyl-CoA reductase: NCU00655.

Reaction sequence 2:
Step 1: Acetyl-CoA => Malonyl-CoA. ATP + Acetyl-CoA + HCO3- <=> ADP + Orthophosphate + Malonyl-CoA (R00742, EC 6.4.1.2). Catalysed by acetyl-CoA carboxylase / biotin carboxylase 1: NCU08535.
Step 2: Malonyl-CoA => Malonyl-[acyl-carrier protein]. Malonyl-CoA + Acyl-carrier protein <=> CoA + Malonyl-[acyl-carrier protein] (R01626, EC 2.3.1.39, 2.3.1.86). Catalysed by [acyl-carrier-protein] S-malonyltransferase: NCU04010; fatty acid synthase subunit beta, fungi type: cel-2.
Step 3: From the substrate of step 1: Acetyl-CoA => Acetyl-[acyl-carrier protein]. Acetyl-CoA + Acyl-carrier protein <=> CoA + Acetyl-[acyl-carrier protein] (R01624, EC 2.3.1.86). Catalysed by fatty acid synthase subunit beta, fungi type: cel-2.
Step 4: Acetyl-[acyl-carrier protein] + Malonyl-[acyl-carrier protein] => Acetoacetyl-[acp]. Reaction R04355 (cel-1, cem-1), as in step 1 of reaction sequence 1.

Reaction sequence 3 (genes listed for only part of it):
Step 1: Palmitoyl-CoA => trans-Hexadec-2-enoyl-CoA. Palmitoyl-CoA + FAD <=> trans-Hexadec-2-enoyl-CoA + FADH2 (R01279, EC 1.3.8.7). Catalysed by acyl-CoA dehydrogenase: acd-3 (NCU01181), NCU09885.
Step 2: trans-Hexadec-2-enoyl-CoA <=> (S)-3-Hydroxyhexadecanoyl-CoA. (S)-3-Hydroxyhexadecanoyl-CoA <=> trans-Hexadec-2-enoyl-CoA + H2O (R04738, EC 4.2.1.17). Catalysed by enoyl-CoA hydratase: NCU06448.
Step 3: (S)-3-Hydroxyhexadecanoyl-CoA <=> 3-Oxopalmitoyl-CoA. Reaction R04737. No gene is listed for this step.
Step 4: 3-Oxopalmitoyl-CoA <=> Tetradecanoyl-CoA + Acetyl-CoA. Tetradecanoyl-CoA + Acetyl-CoA <=> CoA + 3-Oxopalmitoyl-CoA (R03991, EC 2.3.1.16). Catalysed by acetyl-CoA acyltransferase 1: NCU04796, NCU05558, NCU09646.
Step 5: Tetradecanoyl-CoA => trans-Tetradec-2-enoyl-CoA. Tetradecanoyl-CoA + FAD <=> trans-Tetradec-2-enoyl-CoA + FADH2 (R03990, EC 1.3.8.7). Catalysed by acyl-CoA dehydrogenase: acd-3, NCU09885.
Step 6: trans-Tetradec-2-enoyl-CoA <=> (S)-3-Hydroxytetradecanoyl-CoA. (S)-3-Hydroxytetradecanoyl-CoA <=> trans-Tetradec-2-enoyl-CoA + H2O (R04740, EC 4.2.1.17). Catalysed by enoyl-CoA hydratase: NCU06448.
Step 7: (S)-3-Hydroxytetradecanoyl-CoA <=> 3-Oxotetradecanoyl-CoA. Reaction R04739. No gene is listed for this step.
Step 8: 3-Oxotetradecanoyl-CoA <=> Lauroyl-CoA + Acetyl-CoA. Lauroyl-CoA + Acetyl-CoA <=> CoA + 3-Oxotetradecanoyl-CoA (R03858, EC 2.3.1.16). Catalysed by acetyl-CoA acyltransferase 1: NCU04796, NCU05558, NCU09646.
Step 9: Lauroyl-CoA => 2-trans-Dodecenoyl-CoA. Lauroyl-CoA + FAD <=> 2-trans-Dodecenoyl-CoA + FADH2 (R03857, EC 1.3.8.7). Catalysed by acyl-CoA dehydrogenase: acd-3, NCU09885.
Step 10: 2-trans-Dodecenoyl-CoA <=> (S)-3-Hydroxydodecanoyl-CoA. (S)-3-Hydroxydodecanoyl-CoA <=> 2-trans-Dodecenoyl-CoA + H2O (R04170, EC 4.2.1.17). Catalysed by enoyl-CoA hydratase: NCU06448.
Step 11: (S)-3-Hydroxydodecanoyl-CoA <=> 3-Oxododecanoyl-CoA. Reaction R04741. No gene is listed for this step.
Step 12: 3-Oxododecanoyl-CoA <=> Decanoyl-CoA + Acetyl-CoA. Decanoyl-CoA + Acetyl-CoA <=> CoA + 3-Oxododecanoyl-CoA (R04742, EC 2.3.1.16). Catalysed by acetyl-CoA acyltransferase 1: NCU04796, NCU05558, NCU09646.
Step 13: Decanoyl-CoA => trans-Dec-2-enoyl-CoA. Decanoyl-CoA + FAD <=> trans-Dec-2-enoyl-CoA + FADH2 (R04754, EC 1.3.8.7). Catalysed by acyl-CoA dehydrogenase: acd-3, NCU09885.
Step 14: trans-Dec-2-enoyl-CoA <=> (S)-Hydroxydecanoyl-CoA. (S)-Hydroxydecanoyl-CoA <=> trans-Dec-2-enoyl-CoA + H2O (R04744, EC 4.2.1.17). Catalysed by enoyl-CoA hydratase: NCU06448.
Step 15: (S)-Hydroxydecanoyl-CoA <=> 3-Oxodecanoyl-CoA. Reaction R04743. No gene is listed for this step.
Step 16: 3-Oxodecanoyl-CoA <=> Octanoyl-CoA + Acetyl-CoA. Octanoyl-CoA + Acetyl-CoA <=> CoA + 3-Oxodecanoyl-CoA (R03778, EC 2.3.1.16). Catalysed by acetyl-CoA acyltransferase 1: NCU04796, NCU05558, NCU09646.
Step 17: Octanoyl-CoA => trans-Oct-2-enoyl-CoA. Octanoyl-CoA + FAD <=> trans-Oct-2-enoyl-CoA + FADH2 (R03777, EC 1.3.8.7). Catalysed by acyl-CoA dehydrogenase: acd-3, NCU09885.
Step 18: trans-Oct-2-enoyl-CoA <=> (S)-3-Hydroxyoctanoyl-CoA. (S)-3-Hydroxyoctanoyl-CoA <=> trans-Oct-2-enoyl-CoA + H2O (R04746, EC 4.2.1.17). Catalysed by enoyl-CoA hydratase: NCU06448.
Step 19: (S)-3-Hydroxyoctanoyl-CoA <=> 3-Oxooctanoyl-CoA. Reaction R04745. No gene is listed for this step.
Step 20: 3-Oxooctanoyl-CoA <=> Hexanoyl-CoA + Acetyl-CoA. Hexanoyl-CoA + Acetyl-CoA <=> CoA + 3-Oxooctanoyl-CoA (R04747, EC 2.3.1.16). Catalysed by acetyl-CoA acyltransferase 1: NCU04796, NCU05558, NCU09646.
Step 21: Hexanoyl-CoA => trans-Hex-2-enoyl-CoA. Hexanoyl-CoA + FAD <=> trans-Hex-2-enoyl-CoA + FADH2 (R04751, EC 1.3.8.5, 1.3.8.7). Catalysed by acyl-CoA dehydrogenase: acd-3, NCU09885; short-chain 2-methylacyl-CoA dehydrogenase: NCU06543.
Step 22: trans-Hex-2-enoyl-CoA <=> (S)-Hydroxyhexanoyl-CoA. (S)-Hydroxyhexanoyl-CoA <=> trans-Hex-2-enoyl-CoA + H2O (R04749, EC 4.2.1.17). Catalysed by enoyl-CoA hydratase: NCU06448.
Step 23: (S)-Hydroxyhexanoyl-CoA <=> 3-Oxohexanoyl-CoA. Reaction R04748. No gene is listed for this step.
Step 24: 3-Oxohexanoyl-CoA <=> Butanoyl-CoA + Acetyl-CoA. Acetyl-CoA + Butanoyl-CoA <=> CoA + 3-Oxohexanoyl-CoA (R01177, EC 2.3.1.16, 2.3.1.9). Catalysed by acetyl-CoA C-acetyltransferase: NCU02571, NCU09732; acetyl-CoA acyltransferase 1: NCU04796, NCU05558, NCU09646.
Step 25: Butanoyl-CoA <=> Crotonoyl-CoA. Butanoyl-CoA + FAD <=> FADH2 + Crotonoyl-CoA (R01175, EC 1.3.8.7). Catalysed by acyl-CoA dehydrogenase: acd-3, NCU09885; short-chain 2-methylacyl-CoA dehydrogenase: NCU06543.
Step 26: Crotonoyl-CoA <=> (S)-3-Hydroxybutanoyl-CoA. (S)-3-Hydroxybutanoyl-CoA <=> Crotonoyl-CoA + H2O (R03026, EC 4.2.1.17). Catalysed by enoyl-CoA hydratase: NCU06448.
Step 27: (S)-3-Hydroxybutanoyl-CoA <=> Acetoacetyl-CoA. Reaction R01975. No gene is listed for this step.
Step 28: Acetoacetyl-CoA <=> Acetyl-CoA. 2 Acetyl-CoA <=> CoA + Acetoacetyl-CoA (R00238, EC 2.3.1.16, 2.3.1.9). Catalysed by acetyl-CoA C-acetyltransferase: NCU02571, NCU09732; acetyl-CoA acyltransferase 1: NCU04796, NCU05558, NCU09646.

Further reactions:
trans-Hex-2-enoyl-CoA => Hexanoyl-CoA. trans-Hex-2-enoyl-CoA + NADPH + H+ <=> Hexanoyl-CoA + NADP+ (R06985, EC 1.3.1.38). Catalysed by mitochondrial enoyl-[acyl-carrier protein] reductase / trans-2-enoyl-CoA reductase: NCU00655.
trans-Oct-2-enoyl-CoA => Octanoyl-CoA. Octanoyl-CoA + NADP+ <=> trans-Oct-2-enoyl-CoA + NADPH + H+ (R03776, EC 1.3.1.38). Catalysed by mitochondrial enoyl-[acyl-carrier protein] reductase / trans-2-enoyl-CoA reductase: NCU00655.
trans-Dec-2-enoyl-CoA => Decanoyl-CoA. Decanoyl-CoA + NADP+ <=> trans-Dec-2-enoyl-CoA + NADPH + H+ (R04753, EC 1.3.1.38). Catalysed by mitochondrial enoyl-[acyl-carrier protein] reductase / trans-2-enoyl-CoA reductase: NCU00655.
2-trans-Dodecenoyl-CoA => Lauroyl-CoA. Lauroyl-CoA + NADP+ <=> 2-trans-Dodecenoyl-CoA + NADPH + H+ (R03856, EC 1.3.1.38). Catalysed by mitochondrial enoyl-[acyl-carrier protein] reductase / trans-2-enoyl-CoA reductase: NCU00655.
trans-Tetradec-2-enoyl-CoA => Tetradecanoyl-CoA. Tetradecanoyl-CoA + NADP+ <=> trans-Tetradec-2-enoyl-CoA + NADPH + H+ (R03989, EC 1.3.1.38). Catalysed by mitochondrial enoyl-[acyl-carrier protein] reductase / trans-2-enoyl-CoA reductase: NCU00655.
trans-Hexadec-2-enoyl-CoA => Palmitoyl-CoA. Palmitoyl-CoA + NADP+ <=> trans-Hexadec-2-enoyl-CoA + NADPH + H+ (R01278, EC 1.3.1.38). Catalysed by mitochondrial enoyl-[acyl-carrier protein] reductase / trans-2-enoyl-CoA reductase: NCU00655.
(6Z,9Z,12Z,15Z,18Z,21Z)-3-Oxotetracosahexaenoyl-CoA => (4Z,7Z,10Z,13Z,16Z,19Z)-Docosahexaenoyl-CoA. (4Z,7Z,10Z,13Z,16Z,19Z)-Docosahexaenoyl-CoA + Acetyl-CoA <=> CoA + (6Z,9Z,12Z,15Z,18Z,21Z)-3-Oxotetracosahexaenoyl-CoA (R07937, EC 2.3.1.16, 2.3.1.176). Catalysed by acetyl-CoA acyltransferase 1: NCU04796, NCU05558, NCU09646; sterol carrier protein 2: NCU03372.
(6Z,9Z,12Z,15Z,18Z)-3-Oxotetracosapentaenoyl-CoA => (4Z,7Z,10Z,13Z,16Z)-Docosapentaenoyl-CoA. (4Z,7Z,10Z,13Z,16Z)-Docosapentaenoyl-CoA + Acetyl-CoA <=> CoA + (6Z,9Z,12Z,15Z,18Z)-3-Oxotetracosapentaenoyl-CoA (R07953, EC 2.3.1.16, 2.3.1.176). Catalysed by acetyl-CoA acyltransferase 1: NCU04796, NCU05558, NCU09646; sterol carrier protein 2: NCU03372.
Hexadecanoic acid => Palmitoyl-CoA. ATP + Hexadecanoic acid + CoA <=> AMP + Palmitoyl-CoA + Diphosphate (R01280, EC 6.2.1.3). Catalysed by long-chain-fatty-acid---CoA ligase: NCU01654, NCU03929, NCU04380.
Hexadecanoyl-[acp] => 3-Oxostearoyl-[acp]. Hexadecanoyl-[acp] + Malonyl-[acyl-carrier protein] <=> 3-Oxostearoyl-[acp] + Acyl-carrier protein + CO2 (R07762, EC 2.3.1.179, 2.3.1.199). Catalysed by 3-oxoacyl-[acyl-carrier-protein] synthase II: cem-1; fatty acid elongase 3: NCU06694.
3-Oxostearoyl-[acp] => (3R)-3-Hydroxyoctadecanoyl-[acyl-carrier protein]. 3-Oxostearoyl-[acp] + NADPH + H+ <=> (3R)-3-Hydroxyoctadecanoyl-[acyl-carrier protein] + NADP+ (R07763, EC 1.1.1.100). Catalysed by 3-oxoacyl-[acyl-carrier protein] reductase: NCU06905, NCU07964, NCU09473.
Hexadecanoyl-[acp] => Palmitoyl-CoA. Hexadecanoyl-[acp] + CoA <=> Palmitoyl-CoA + Acyl-carrier protein (R10700, EC 2.3.1.86). Catalysed by fatty acid synthase subunit beta, fungi type: cel-2.
Palmitoyl-CoA => Hexadecanoic acid. Palmitoyl-CoA + H2O <=> CoA + Hexadecanoic acid (R01274, EC 3.1.2.22). Catalysed by palmitoyl-protein thioesterase: NCU06530.
Palmitoyl-CoA => 3-Oxostearoyl-CoA. Malonyl-CoA + Palmitoyl-CoA <=> 3-Oxostearoyl-CoA + CoA + CO2 (R07758, EC 2.3.1.199). Catalysed by fatty acid elongase 3: NCU06694.
3-Oxostearoyl-CoA => 3-Hydroxyoctadecanoyl-CoA. 3-Oxostearoyl-CoA + NADPH + H+ <=> 3-Hydroxyoctadecanoyl-CoA + NADP+ (R07759, EC 1.1.1.330). Catalysed by 17beta-estradiol 17-dehydrogenase / very-long-chain 3-oxoacyl-CoA reductase: NCU04462.
3-Hydroxyoctadecanoyl-CoA => (2E)-Octadecenoyl-CoA. 3-Hydroxyoctadecanoyl-CoA <=> (2E)-Octadecenoyl-CoA + H2O (R07760, EC 4.2.1.134). Catalysed by very-long-chain (3R)-3-hydroxyacyl-CoA dehydratase: NCU08985.
(2E)-Octadecenoyl-CoA => Stearoyl-CoA. (2E)-Octadecenoyl-CoA + NADPH + H+ <=> Stearoyl-CoA + NADP+ (R07761, EC 1.3.1.93). Catalysed by very-long-chain enoyl-CoA reductase: NCU03362.
Links Stearoyl-CoA and Oleoyl-CoA. Stearoyl-CoA + 2 Ferrocytochrome b5 + Oxygen + 2 H+ <=> Oleoyl-CoA + 2 Ferricytochrome b5 + 2 H2O (R02222, EC 1.14.19.1). Catalysed by stearoyl-CoA desaturase (Delta-9 desaturase): NCU05259.
Links Oleoyl-CoA and Linoleoyl-CoA. Oleoyl-CoA + 2 Ferrocytochrome b5 + Oxygen + 2 H+ <=> Linoleoyl-CoA + 2 Ferricytochrome b5 + 2 H2O (R11043, EC 1.14.19.6). Catalysed by omega-6 fatty acid desaturase / acyl-lipid omega-6 desaturase (Delta-12 desaturase): ods (NCU02209).
Linoleoyl-CoA => (9Z,12Z,15Z)-Octadecatrienoyl-CoA. Linoleoyl-CoA + 2 Ferrocytochrome b5 + Oxygen + 2 H+ <=> (9Z,12Z,15Z)-Octadecatrienoyl-CoA + 2 Ferricytochrome b5 + 2 H2O (R12205, EC 1.14.19.-). Catalysed by bifunctional Delta-12/omega-3 fatty acid desaturase: NCU09497.
Malonate => Malonyl-CoA. ATP + Malonate + CoA <=> AMP + Diphosphate + Malonyl-CoA (R12300, EC 6.2.1.76, 6.2.1.-). Catalysed by malonyl-CoA/methylmalonyl-CoA synthetase: NCU02107.

The pathway described above: Fatty acid metabolism - Neurospora crassa
KEGG pathway ncr01212
Class: Pathway map

Modules complete in this genome:
beta-Oxidation, acyl-CoA synthesis (M00086)
Fatty acid elongation in endoplasmic reticulum (M00415)
Fatty acid biosynthesis, initiation (M00082)
Fatty acid biosynthesis, elongation (M00083)
